Reactions with no subsystem in an organism or community that the file does not name (part 1 of 4)
Subsystem of 2019_23_04_model (nhungpham1707/Cutaneo_GEM), a genome-scale metabolic model of an organism or community that the file does not name. It holds 812 reactions and 434 genes.

- (R,R)-2,3-butanediol + NAD ⇌ (R)-acetoin + NADH + H+ in the cytosol. (R,R)-butanediol dehydrogenase, encoded by g6921.t1 or g5310.t1 or g1143.t1 or g5513.t1 or g4873.t1 or g7069.t1 or g7384.t1 or g6921.t1 or g6921.t1.
- 2-dehydropantoate + NADPH + H+ → (R)-pantoate + NADP(+) in the mitochondrion. 2-dehydropantoate 2-reductase, encoded by g613.t1.
- acetaldehyde + NADP(+) + H2O → acetate + NADPH + H+ in the mitochondrion. aldehyde dehydrogenase (acetylaldehyde, NADP), encoded by g5618.t1 or g5455.t1.
- acetate + ATP + CoA → acetyl-CoA + AMP + pyrophosphate in the mitochondrion. acetyl-CoA synthetase, encoded by g1308.t1.
- 3-methyl-2-oxobutanoate + acetyl-CoA + H2O → 2-isopropylmalate + CoA + H+ in the mitochondrion. 2-isopropylmalate synthase, encoded by g1328.t1.
- 2 acetyl-CoA → acetoacetyl-CoA + CoA in the mitochondrion. acetyl-CoA C-acetyltransferase, encoded by g1614.t1.
- 3-hydroxy-3-methylglutaryl-CoA + CoA + H+ ⇌ acetoacetyl-CoA + acetyl-CoA + H2O in the mitochondrion. hydroxymethylglutaryl CoA synthase, encoded by g4006.t1.
- acetyl-CoA + ATP + bicarbonate ⇌ ADP + malonyl-CoA + phosphate + H+ in the mitochondrion. acetyl-Coa carboxylase, encoded by g570.t1.
- (R)-carnitine + acetyl-CoA ⇌ CoA + O-acetylcarnitine in the mitochondrion. carnitine O-aceyltransferase, encoded by g5379.t1.
- 2-oxoglutarate + acetyl-CoA + H2O → CoA + homocitrate(3-) + H+ in the mitochondrion. homocitrate synthase, no gene assigned.
- homocitrate(3-) ⇌ but-1-ene-1,2,4-tricarboxylic acid + H2O in the mitochondrion. 2-methylcitrate dehydratase, encoded by g6836.t1.
- but-1-ene-1,2,4-tricarboxylic acid + H2O ⇌ homoisocitrate(3-) in the mitochondrion. homoacontinate hydratase, encoded by g6836.t1.
- homoisocitrate(3-) + NAD ⇌ 2-oxaloglutaric acid + NADH + H+ in the mitochondrion. homoisocitrate dehydrogenase, encoded by g5721.t1.
- 2-oxaloglutaric acid + H+ ⇌ 2-oxoadipic acid + CO2 in the mitochondrion. non-enzymatic reaction, no gene assigned.
- acetyl-CoA + L-glutamate → CoA + N-acetyl-L-glutamate(2-) + H+ in the mitochondrion. N-acteylglutamate synthase, encoded by g4111.t2 or g2253.t1.
- ATP + N-acetyl-L-glutamate(2-) → ADP + N-acetyl-L-gamma-glutamyl phosphate in the mitochondrion. acetylglutamate kinase, encoded by g2574.t1.
- N-acetyl-L-gamma-glutamyl phosphate + NADPH + H+ → 2-acetamido-5-oxopentanoate + NADP(+) + phosphate in the mitochondrion. N-acetyl-g-glutamyl-phosphate reductase, encoded by g2574.t1.
- 2-acetamido-5-oxopentanoate + L-glutamate → 2-oxoglutarate + N(2)-acetyl-L-ornithine in the mitochondrion. acteylornithine transaminase, encoded by g763.t1.
- L-glutamate + N(2)-acetyl-L-ornithine → N-acetyl-L-glutamate(2-) + ornithine in the mitochondrion. ornithine transacetylase, encoded by g2253.t1.
- 2-oxoglutarate + L-aspartate ⇌ L-glutamate + oxaloacetate(2-) in the mitochondrion. aspartate transaminase, encoded by g6014.t1.
- ATP + L-glutamate + tRNA(Glu), mitchondrial → AMP + pyrophosphate + Glu-tRNA(Glu) in the mitochondrion. glutamyl-tRNA synthetase, encoded by g346.t1.
- 2-oxoglutarate + L-isoleucine ⇌ (S)-3-methyl-2-oxopentanoate + L-glutamate in the mitochondrion. isoleucine transaminase, encoded by g6364.t1.
- 2-oxoglutarate + L-alanine ⇌ L-glutamate + pyruvate in the mitochondrion. L-alanine transaminase, encoded by g3540.t1.
- 2-oxoglutarate + L-leucine ⇌ 4-methyl-2-oxopentanoate + L-glutamate in the mitochondrion. leucine transaminase, encoded by g6364.t1.
- 3-(4-hydroxyphenyl)pyruvate + L-glutamate → 2-oxoglutarate + L-tyrosine in the mitochondrion. tyrosine transaminase, encoded by g6014.t1.
- 2-oxoglutarate + erythro-4-hydroxy-L-glutamic acid → 4-hydroxy-2-oxoglutarate(2-) + L-glutamate in the mitochondrion. L-erythro-4-hydroxyglutamate:2-oxoglutarate aminotransferase, encoded by g6014.t1.
- 2-oxoglutarate + L-valine ⇌ 3-methyl-2-oxobutanoate + L-glutamate in the mitochondrion. valine transaminase, mitochondiral, encoded by g6364.t1.
- 2-oxoglutarate + lipoamide + H+ ⇌ CO2 + S(8)-succinyldihydrolipoamide in the mitochondrion. oxoglutarate dehydrogenase (lipoamide), encoded by g3291.t1 and g1182.t1 and g3329.t1.
- ATP + L-tyrosine + tRNA(Tyr), mitchondrial → AMP + pyrophosphate + Tyr-tRNA(Tyr) in the mitochondrion. tyrosyl-tRNA synthetase, encoded by g5065.t1.
- 2-oxobutanoate + pyruvate + H+ → (S)-2-acetyl-2-hydroxybutanoate + CO2 in the mitochondrion. 2-aceto-2-hydroxybutanoate synthase, encoded by g4666.t1 and (g3252.t1 or g175.t1).
- (S)-2-acetyl-2-hydroxybutanoate + NADPH + H+ → (2R,3R)-2,3-dihydroxy-3-methylpentanoate + NADP(+) in the mitochondrion. ketol-acid reductoisomerase (2-aceto-2-hydroxybutanoate), encoded by g613.t1.
- (2R,3R)-2,3-dihydroxy-3-methylpentanoate → (S)-3-methyl-2-oxopentanoate + H2O in the mitochondrion. dihydroxy-acid dehydratase (2,3-dihydroxy-3-methylpentanoate), encoded by g4959.t1.
- indol-3-ylacetaldehyde + NADP(+) + H2O → indole-3-acetate + NADPH + H+ in the mitochondrion. aldehyde dehydrogenase (indole-3-acetaldehyde, NADP), encoded by g5618.t1 or g5455.t1.
- L-glutamic 5-semialdehyde + NADP(+) + H2O → L-glutamate + NADPH + 2 H+ in the mitochondrion. D1-pyrroline-5-carboxylate dehydrogenase, encoded by g6493.t1.
- NADP(+) + trans-4-hydroxy-L-proline → 1-pyrroline-3-hydroxy-5-carboxylic acid + NADPH + 2 H+ in the mitochondrion. L-hydroxyproline dehydrogenase (NADP), encoded by g6493.t1.
- 1-pyrroline-3-hydroxy-5-carboxylic acid + NAD + 2 H2O → erythro-4-hydroxy-L-glutamic acid + NADH + H+ in the mitochondrion. L-1-pyrroline-3-hydroxy-5-carboxylate dehydrogenase, encoded by g6493.t1.
- L-4-hydroxyglutamic semialdehyde + NAD + H2O ⇌ erythro-4-hydroxy-L-glutamic acid + NADH + 2 H+ in the mitochondrion. L-4-hydroxyglutamate semialdehyde dehydrogenase, encoded by g6493.t1.
- 1-pyrroline-3-hydroxy-5-carboxylic acid + H+ + H2O ⇌ L-4-hydroxyglutamic semialdehyde in the mitochondrion. L-1-pyrroline-3-hydroxy-5-carboxylate spontaneous conversion to L-4-hydroxyglutamate semialdehyde, no gene assigned.
- (S)-malate + NADP(+) → CO2 + NADPH + pyruvate in the mitochondrion. malic enzyme (NADP), encoded by g1447.t1.
- 2 pyruvate + H+ → 2-acetyllactic acid + CO2 in the mitochondrion. acetolactate synthase, encoded by g4666.t1 and (g3252.t1 or g175.t1).
- 2-acetyllactic acid + NADPH + H+ → (R)-2,3-dihydroxy-3-methylbutanoate + NADP(+) in the mitochondrion. acetohydroxy acid isomeroreductase, encoded by g613.t1.
- (R)-2,3-dihydroxy-3-methylbutanoate → 3-methyl-2-oxobutanoate + H2O in the mitochondrion. dihydroxy-acid dehydratase (2,3-dihydroxy-3-methylbutanoate), encoded by g4959.t1.
- 5,10-methylenetetrahydrofolate(2-) + NADP(+) ⇌ 5,10-methenyl-THF + NADPH + H+ in the mitochondrion. methylenetetrahydrofolate dehydrogenase (NADP), encoded by g4612.t1 or g3353.t1.
- 5,10-methenyl-THF + H2O ⇌ 10-formyl-THF + H+ in the mitochondrion. methenyltetrahydrifikate cyclohydrolase, encoded by g4612.t1 or g3353.t1.
- 5,10-methenyl-THF + H2O → 5-formyltetrahydrofolic acid + H+ in the mitochondrion. tetrahydrofolate aminomethyltransferase, encoded by g160.t1 and g7568.t1 and g5704.t1 and g4592.t1 and g5885.t1.
- 5-formyltetrahydrofolic acid + ATP → 5,10-methenyl-THF + ADP + phosphate in the mitochondrion. 5-formethyltetrahydrofolate cyclo-ligase, no gene assigned.
- NADP(+) + H2O → NAD + phosphate in the mitochondrion. NADP phosphatase, no gene assigned.
- CoA + NAD + pyruvate → acetyl-CoA + CO2 + NADH in the mitochondrion. pyruvate dehydrogenase, encoded by g7568.t1 and g4592.t1 and g1182.t1 and g6356.t1 and g4929.t1.
- L-serine + pyruvate ⇌ L-alanine + hydroxypyruvate in the mitochondrion. serine-pyruvate transaminase, encoded by g3058.t1.
- oxaloacetate(2-) + propionyl-CoA + H2O → 2-methylcitrate(3-) + CoA + H+ in the mitochondrion. 2-methylcitrate synthase, encoded by g846.t1 or g846.t1.
- 2-methylcitrate(3-) ⇌ (2S,3R)-3-hydroxybutane-1,2,3-tricarboxylic acid in the mitochondrion. aconitase, encoded by g2971.t1.
- (2S,3R)-3-hydroxybutane-1,2,3-tricarboxylic acid → pyruvate + succinate in the mitochondrion. methylisocitrate lyase, encoded by g4683.t1.
- succinate + ubiquinone-6 ⇌ fumarate + ubiquinol-6 in the mitochondrion. succinate dehydrogenase (ubiquinone-6), encoded by g3369.t1 and g1198.t1 and g3018.t1 and g1198.t1.
- D-erythrose 4-phosphate(2-) + phosphoenolpyruvate + H2O → 7-phospho-2-dehydro-3-deoxy-D-arabino-heptonic acid + phosphate in the mitochondrion. 2-deoxy-D-arabino-heptulosonate 7-phosphate synthetase, encoded by g7211.t1.
- 2-hydroxybutyric acid + NAD ⇌ 2-oxobutanoate + NADH + H+ in the cytosol. 2-hydroxybutyrate:NAD+ oxidoreductase, no gene assigned.
- O-succinyl-L-homoserine + H2O ⇌ 2-oxobutanoate + ammonium + succinate + H+ in the cytosol. O-succinylhomoserine lyase (elimination), encoded by g5082.t1.
- (2S)-2-isopropyl-3-oxosuccinate(2-) + H+ → 4-methyl-2-oxopentanoate + CO2 in the mitochondrion. 2-oxo-4-methyl-3-carboxypentanoate decarboxylation, encoded by g6364.t1.
- 3',5'-cyclic AMP + H2O → AMP + H+ in the cytosol. 3',5'-cyclic-nucleotide phosphodiesterase, encoded by g2672.t1 or g2672.t1.
- 3',5'-cyclic dAMP + H2O → dAMP + H+ in the cytosol. 3',5'-cyclic-nucleotide phosphodiesterase, encoded by g2672.t1.
- dAMP + H2O → 2'-deoxyadenosine + phosphate in the cytosol. 5'-nucleotidase (dAMP), no gene assigned.
- 2'-deoxyadenosine + phosphate ⇌ 2-deoxy-D-ribofuranose 1-phosphate + adenine in the cytosol. purine-nucleoside phosphorylase (deoxyadenosine), encoded by g787.t1.
- 2'-deoxyuridine + phosphate ⇌ 2-deoxy-D-ribofuranose 1-phosphate + uracil in the cytosol. deoxyuridine phosphorylase, encoded by g787.t1.
- 2'-deoxyguanosine + phosphate ⇌ 2-deoxy-D-ribofuranose 1-phosphate + guanine in the cytosol. purine-nucleoside phosphorylase (deoxyguanosine), encoded by g787.t1.
- 2'-deoxyinosine + phosphate ⇌ 2-deoxy-D-ribofuranose 1-phosphate + hypoxanthine in the cytosol. purine-nucleoside phosphorylase (deoxyinosine), encoded by g787.t1.
- phosphate + thymidine ⇌ 2-deoxy-D-ribofuranose 1-phosphate + thymine in the cytosol. thymidine phosphorylase, encoded by g787.t1.
- PRPP + hypoxanthine ⇌ pyrophosphate + IMP in the cytosol. hypoxanthine phosphoribosyltransferase (Hypoxanthine), encoded by g5566.t1.
- GTP + IMP + L-aspartate → GDP + adenylo-succinate + phosphate + 2 H+ in the cytosol. adenylosuccinate synthase, encoded by g273.t1.
- adenylo-succinate ⇌ AMP + fumarate in the cytosol. adenylosuccinate lyase, encoded by g7015.t1.
- 5'-phosphoribosyl-4-(N-succinocarboxamide)-5-aminoimidazole ⇌ AICAR + fumarate in the cytosol. adenylosuccinate lyase, encoded by g7015.t1.
- 10-formyl-THF + AICAR ⇌ THF + phosphoribosyl-formamido-carboxamide in the cytosol. phosphoribosylaminoimidazolecarboxamide formyltransferase, encoded by g7656.t1.
- THF + ATP + formate → 10-formyl-THF + ADP + phosphate in the cytosol. formate-tetrahydrofolate ligase, encoded by g4612.t1 or g3353.t1.
- 5,10-methenyl-THF + H2O ⇌ 10-formyl-THF + H+ in the cytosol. methenyltetrahydrofolate cyclohydrolase, encoded by g4612.t1 or g3353.t1.
- THF + L-serine ⇌ 5,10-methylenetetrahydrofolate(2-) + L-glycine + H2O in the cytosol. glycine hydroxymethyltransferase, encoded by g3289.t1.
- 5,10-methylenetetrahydrofolate(2-) + NADPH + 2 H+ → 5-methyltetrahydrofolate(2-) + NADP(+) in the cytosol. 5,10-methylenetetrahydrofolatereductase (NADPH), encoded by g3145.t1.
- 5-methyltetrahydrofolate(2-) + L-homocysteine → THF + L-methionine + H+ in the cytosol. methionine synthase, encoded by g1092.t1.
- THF + 2 NAD ⇌ 2 NADH + folic acid + 2 H+ in the cytosol. 5,6,7,8-tetrahydrofolate:NAD+ oxidoreductase, encoded by g1579.t1.
- dihydrofolic acid + NADP(+) ⇌ NADPH + folic acid + H+ in the cytosol. dihydrofolate:NADP+ oxidoreductase, encoded by g1579.t1.
- ATP + L-methionine + H2O → pyrophosphate + phosphate + S-adenosyl-L-methionine in the cytosol. methionine adenosyltransferase, encoded by g1872.t1.
- S-adenosyl-L-methionine + H+ → CO2 + S-adenosylmethioninamine in the cytosol. adenosylmethionine decarboxylase, encoded by g864.t1.
- 8-amino-7-oxononanoate + S-adenosyl-L-methionine ⇌ 7,8-diaminononanoate + S-adenosyl-4-methylthio-2-oxobutanoate in the cytosol. adenosylmethionine-8-amino-7-oxononanoate transaminase, encoded by g7592.t1 or g5035.t1.
- oxygen + S-adenosyl-L-methionine + zymosterol → ergosta-5,7,22,24(28)-tetraen-3beta-ol + S-adenosyl-L-homocysteine + H+ + 2 H2O in the cytosol. cholestenol delta-isomerase, lumped reaction, no gene assigned.
- S-adenosyl-L-homocysteine + H2O → adenosine + L-homocysteine in the cytosol. adenosylhomocysteinase, encoded by g6808.t1.
- adenosine + H2O → adenine + D-ribose in the cytosol. adenosine hydrolase, encoded by g322.t1.
- PRPP + adenine ⇌ AMP + pyrophosphate in the cytosol. adenine phosphoribosyltransferase, encoded by g4315.t1.
- adenosine + phosphate ⇌ adenine + alpha-D-ribose 1-phosphate in the cytosol. purine-nucleoside phosphorylase (adenosine), encoded by g787.t1.
- N-ribosylnicotinamide + phosphate ⇌ alpha-D-ribose 1-phosphate + nicotinamide + H+ in the cytosol. purine-nucleoside phosphorylase, encoded by g322.t1 and g787.t1 and g787.t1.
- nicotinamide + H2O ⇌ ammonium + nicotinate in the cytosol. nicotinamidase, encoded by g1290.t1.
- PRPP + nicotinate + H+ → pyrophosphate + nicotinic acid D-ribonucleotide in the cytosol. NAPRtase, encoded by g7530.t1.
- ATP + nicotinic acid D-ribonucleotide + H+ → deamido-NAD(+) + pyrophosphate in the cytosol. nicotinate-nucleotide adenylyltransferase, encoded by g2533.t1.
- ammonium + ATP + deamido-NAD(+) → AMP + pyrophosphate + NAD + H+ in the cytosol. NAD synthase (nh3), encoded by g1707.t1.
- nicotinamide + S-adenosyl-L-methionine → 1-methylnicotinamide + S-adenosyl-L-homocysteine in the cytosol. nicotinamide N-methyltransferase, encoded by g3568.t1.
- guanosine + phosphate ⇌ alpha-D-ribose 1-phosphate + guanine in the cytosol. purine-nucleoside phosphorylase (Guanosine), encoded by g787.t1.
- guanine + H+ + H2O → 9H-xanthine + ammonium in the cytosol. guanine deaminase, encoded by g342.t1.
- phosphate + xanthosine ⇌ 9H-xanthine + alpha-D-ribose 1-phosphate in the cytosol. purine-nucleoside phosphorylase (Xanthosine), encoded by g787.t1.
- PRPP + 9H-xanthine → xanthosine-5-phosphate + pyrophosphate in the cytosol. xanthine phosphoribosyltransferase, encoded by g5566.t1.
- xanthosine-5-phosphate + H2O → phosphate + xanthosine in the cytosol. 5'-nucleotidase (XMP), no gene assigned.
- xanthosine-5-phosphate + ATP + L-glutamine + H2O → AMP + pyrophosphate + GMP + L-glutamate + 2 H+ in the cytosol. GMP synthase, encoded by g564.t1.
- 2-oxoadipic acid + L-glutamate ⇌ 2-oxoglutarate + L-2-aminoadipate(2-) in the cytosol. 2-aminoadipate transaminase, no gene assigned.
- ATP + L-2-aminoadipate(2-) + NADPH + H+ → AMP + pyrophosphate + L-allysine + NADP(+) in the cytosol. L-aminoadipate-semialdehyde dehydrogenase (NADPH), encoded by g7018.t1 and g2723.t1.
- L-allysine + L-glutamate + NADPH + H+ ⇌ L-saccharopine + NADP(+) + H2O in the cytosol. saccharopine dehydrogenase (NADP, L-glutamate forming), encoded by g192.t1.
- L-saccharopine + NAD + H2O ⇌ 2-oxoglutarate + L-lysine + NADH + H+ in the cytosol. saccharopine dehydrogenase (NAD, L-lysine forming), encoded by g6896.t1.
- 2-oxoglutarate + gamma-aminobutyrate → L-glutamate + succinic semialdehyde in the cytosol. 4-aminobutyrate transaminase, encoded by g5035.t1.
- 4-methylthio-2-oxobutanoate + L-glutamate → 2-oxoglutarate + L-methionine in the cytosol. 2-keto-4-methylthiobutyrate transamination, no gene assigned.
- 2-oxoglutarate + L-aspartate ⇌ L-glutamate + oxaloacetate(2-) in the cytosol. aspartate transaminase, encoded by g6014.t1.
- ATP + L-cysteine + L-glutamate → ADP + L-gamma-glutamyl-L-cysteine + phosphate + H+ in the cytosol. gamma-glutamylcysteine synthetase, encoded by g3697.t1.
- ATP + L-glycine + L-gamma-glutamyl-L-cysteine → ADP + glutathione + phosphate + H+ in the cytosol. glutathione synthetase, encoded by g913.t1.
- formaldehyde + glutathione + NAD ⇌ NADH + S-formylglutathione + H+ in the cytosol. formaldehyde dehydrogenase, encoded by g3968.t1.
- S-formylglutathione + H2O ⇌ formate + glutathione + H+ in the cytosol. S-formylglutathione hydralase, encoded by g622.t1.
- formate + NAD → CO2 + NADH in the cytosol. formate dehydrogenase, encoded by g4967.t1 or g3763.t1 or g4967.t1 or g639.t1 or g7605.t1 or g4967.t1 or g4967.t1 or g6725.t1 or g2539.t1 or g3763.t1 or g4967.t1.
- ATP + formate + 5-phospho-ribosyl-glycineamide ⇌ ADP + 5'-phosphoribosyl-N-formylglycineamide + phosphate in the cytosol. glycinamide ribonucleotide transformylase, encoded by g3236.t1.
- ATP + L-glutamine + 5'-phosphoribosyl-N-formylglycineamide + H2O → 5'-phosphoribosyl-N-formylglycineamidine + ADP + L-glutamate + phosphate + H+ in the cytosol. 5'-phosphoribosylformyl glycinamidine synthetase, encoded by g2218.t1.
- 5'-phosphoribosyl-N-formylglycineamidine + ATP → 5'-phosphoribosyl-5-aminoimidazole + ADP + phosphate + 2 H+ in the cytosol. phopshoribosylaminoimidazole synthetase, encoded by g2887.t1.
- 5'-phosphoribosyl-5-aminoimidazole + 2 H+ → 4-amino-5-hydroxymethyl-2-methylpyrimidine + glycolaldehyde + phosphate in the cytosol. 4-amino-5-hydroxymethyl-2-methylpyrimidine synthetase, no gene assigned.
- 4-amino-5-hydroxymethyl-2-methylpyrimidine + ATP → 4-amino-2-methyl-5-phosphomethylpyrimidine + ADP + H+ in the cytosol. hydroxymethylpyrimidine kinase (ATP), encoded by g4625.t1.
- 4-amino-2-methyl-5-phosphomethylpyrimidine + ATP → 4-amino-2-methyl-5-diphosphomethylpyrimidine + ADP in the cytosol. phosphomethylpyrimidine kinase, encoded by g4625.t1.
- 4-amino-2-methyl-5-diphosphomethylpyrimidine + 4-methyl-5-(2-phosphonooxyethyl)thiazole + H+ → pyrophosphate + thiamine(1+) monophosphate in the cytosol. thiamine-phosphate diphosphorylase, encoded by g5715.t1.
- thiamine(1+) monophosphate + H2O → phosphate + thiamine(1+) in the cytosol. thiamin phosphatase, no gene assigned.
- thiamine(1+) + H2O → 4-amino-5-hydroxymethyl-2-methylpyrimidine + 5-(2-hydroxyethyl)-4-methylthiazole + H+ in the cytosol. thiaminase, no gene assigned.
- 5-(2-hydroxyethyl)-4-methylthiazole + ATP → 4-methyl-5-(2-phosphonooxyethyl)thiazole + ADP + H+ in the cytosol. hydroxyethylthiazole kinase, encoded by g5715.t1.
- ATP + thiamine(1+) → AMP + thiamine(1+) diphosphate(1-) + H+ in the cytosol. thiamine diphosphokinase, encoded by g6002.t1.
- ATP + thiamine(1+) diphosphate(1-) → ADP + thiamine(1+) triphosphate in the cytosol. thiamine-diphosphate kinase, encoded by g6002.t1.
- ATP + thiamine(1+) monophosphate ⇌ ADP + thiamine(1+) diphosphate(1-) in the cytosol. thiamine-phosphate kinase, no gene assigned.
- 5'-phosphoribosyl-5-aminoimidazole + CO2 ⇌ phosphoribosyl-carboxy-aminoimidazole + H+ in the cytosol. phosphoribosylaminoimidazole-carboxylase, encoded by g3236.t1.
- phosphoribosyl-carboxy-aminoimidazole + ATP + L-aspartate ⇌ 5'-phosphoribosyl-4-(N-succinocarboxamide)-5-aminoimidazole + ADP + phosphate + H+ in the cytosol. phosphoribosyl amino imidazolesuccinocarbozamide synthetase, encoded by g7520.t1.
- ATP + L-glutamate → ADP + L-gamma-glutamyl phosphate in the cytosol. glutamate 5-kinase, encoded by g3699.t1.
- L-gamma-glutamyl phosphate + NADPH + H+ → L-glutamic 5-semialdehyde + NADP(+) + phosphate in the cytosol. glutamate-5-semialdehyde dehydrogenase, encoded by g6011.t1.
- L-glutamic 5-semialdehyde ⇌ 1-pyrroline-5-carboxylate + H+ + H2O in the cytosol. L-glutamate 5-semialdehyde dehydratase, no gene assigned.
- 1-pyrroline-5-carboxylate + NADPH + 2 H+ → L-proline + NADP(+) in the cytosol. pyrroline-5-carboxylate reductase, encoded by g2532.t1.
- indol-3-ylacetaldehyde + NADP(+) + H2O → indole-3-acetate + NADPH + H+ in the cytosol. aldehyde dehydrogenase (indole-3-acetaldehyde, NADP), encoded by g3538.t1.
- NADP(+) + zymosterol intermediate 1c ⇌ CO2 + NADPH + zymosterol intermediate 2 + H+ in the cytosol. C-3 sterol dehydrogenase, encoded by g5275.t1.
- NADPH + zymosterol intermediate 2 + H+ → NADP(+) + zymosterol in the cytosol. C-3 sterol keto reductase (zymosterol), encoded by g1258.t1.
- D-arabinose + NADP(+) → D-arabinono-1,4-lactone + NADPH + H+ in the cytosol. D-arabinose 1-dehydrogenase (NADP), encoded by g1701.t1 or g5680.t1 or g7147.t1 or g7147.t1 or g3545.t1 or g5196.t1 or g7147.t1 or g5850.t1 or g2159.t1 or g5196.t1 or g7151.t1.
- D-arabinono-1,4-lactone + oxygen ⇌ dehydro-D-arabinono-1,4-lactone + hydrogen peroxide in the cytosol. D-arabinono-1,4-lactone oxidase, encoded by g4600.t1.
- D-arabinose + NAD ⇌ D-arabinono-1,4-lactone + NADH + H+ in the cytosol. D-arabinose 1-dehydrogenase (NAD), encoded by g5071.t1.
- glycerol + NADP(+) → glycerone + NADPH + H+ in the cytosol. glycerol dehydrogenase (NADP-dependent), encoded by g1701.t1 or g5680.t1 or g7147.t1 or g7147.t1 or g3545.t1 or g5196.t1 or g7147.t1 or g5850.t1 or g2159.t1 or g5196.t1 or g7151.t1.
- ATP + glycerone → ADP + dihydroxyacetone phosphate + H+ in the cytosol. dihydroxyacetone kinase, encoded by g6247.t1 or g6247.t1 or g6247.t1.
- dihydroxyacetone phosphate + NADH + H+ → NAD + glycerol 3-phosphate in the cytosol. glycerol-3-phosphate dehydrogenase (NAD), encoded by g5495.t1.
- dihydroxyacetone phosphate → methylglyoxal + phosphate in the cytosol. methylglyoxal synthase, no gene assigned.
- methylglyoxal + NADPH + H+ → (S)-lactaldehyde + NADP(+) in the cytosol. L-lactaldehyde:NADP+ 1-oxidoreductase, encoded by g3447.t1 or g998.t1 or g5680.t1 or g7147.t1 or g3886.t1 or g3231.t1 or g3231.t1 or g7601.t1 or g3231.t1 or g6047.t1 or g1701.t1 or g7147.t1 or g3545.t1 or g5196.t1 or g7147.t1 or g3624.t1 or g5850.t1 or g2159.t1 or g7151.t1 or g4545.t1 or g5196.t1.
- (S)-lactaldehyde + NAD + H2O → (S)-lactate + NADH + 2 H+ in the cytosol. lactaldehyde dehydrogenase, no gene assigned.
- (R)-mevalonate + CoA + 2 NADP(+) ⇌ 3-hydroxy-3-methylglutaryl-CoA + 2 NADPH + 2 H+ in the cytosol. hydroxymethylglutaryl CoA reductase, encoded by g7567.t1.
- 3-hydroxy-3-methylglutaryl-CoA + CoA + H+ ⇌ acetoacetyl-CoA + acetyl-CoA + H2O in the cytosol. hydroxymethylglutaryl CoA synthase, encoded by g4006.t1.
- 3-methyl-2-oxobutanoate + acetyl-CoA + H2O → 2-isopropylmalate + CoA + H+ in the cytosol. 2-isopropylmalate synthase, encoded by g1328.t1.
- 2-isopropylmaleic acid + H2O ⇌ 2-isopropylmalate in the cytosol. 2-isopropylmalate hydratase, encoded by g1104.t1.
- acetyl-CoA + acyl-carrier protein ⇌ acetyl-[acyl-carrier protein] + CoA in the cytosol. acetyl-CoA ACP transacylase, encoded by g5734.t1 and g5733.t1.
- 2 acetyl-CoA → acetoacetyl-CoA + CoA in the cytosol. acetyl-CoA C-acetyltransferase, encoded by g1614.t1.
- acetyl-CoA + ATP + bicarbonate → ADP + malonyl-CoA + phosphate + H+ in the cytosol. acetyl-CoA carboxylase, reaction, encoded by g570.t1.
- malonyl-CoA + acyl-carrier protein ⇌ carboxyacetyl-[acyl-carrier protein] + CoA in the cytosol. malonyl-CoA-ACP transacylase, encoded by g5734.t1 and g5733.t1.
- acetyl-CoA + spermine → CoA + N(1)-acetylspermine + H+ in the cytosol. diamine transaminase, no gene assigned.
- N(1)-acetylspermine + oxygen + H2O → 3-aminopropanal + hydrogen peroxide + N(1)-acetylspermidine in the cytosol. poylamine oxidase, encoded by g1776.t1.
- N(1)-acetylspermidine + oxygen + H2O → 3-aminopropanal + hydrogen peroxide + N-acetylputrescine in the cytosol. polyamine oxidase, encoded by g1776.t1.
- N-acetylputrescine + oxygen + H2O → 4-acetamidobutanal + ammonium + hydrogen peroxide in the cytosol. N-acetylputrescine: oxygen oxireductase (deaminating), no gene assigned.
- 4-acetamidobutanal + NAD + H2O → 4-acetamidobutanoate + NADH + 2 H+ in the cytosol. N4-acetylaminobutanal:NAD+ oxidoreductase, no gene assigned.
- 4-acetamidobutanoate + H2O → acetate + gamma-aminobutyrate in the cytosol. 4-acetamidobutyrate deacetylase, no gene assigned.
- 3-aminopropanal + NAD + H2O → beta-alanine + NADH + H+ in the cytosol. aldehyde dehydrogenase (3-aminopropanal, NAD), encoded by g5251.t1.
- (R)-pantoate + ATP + beta-alanine → (R)-pantothenate + AMP + pyrophosphate + H+ in the cytosol. pantothenate synthase, encoded by g4339.t1.
- (R)-pantothenate + ATP → (R)-4'-phosphopantothenic acid + ADP + H+ in the cytosol. pantothenate kinase, encoded by g4947.t1.
- (R)-4'-phosphopantothenic acid + CTP + L-cysteine → CMP + pyrophosphate + N-[(R)-4-phosphonopantothenoyl]-L-cysteine + H+ in the cytosol. phosphopantothenate-cysteine ligase, no gene assigned.
- N-[(R)-4-phosphonopantothenoyl]-L-cysteine + H+ → CO2 + pantetheine 4'-phosphate in the cytosol. phosphopantothenoylcysteine decarboxylase, no gene assigned.
- ATP + pantetheine 4'-phosphate + H+ → 3'-dephospho-CoA + pyrophosphate in the cytosol. pantetheine-phosphate adenylyltransferase, no gene assigned.
- 3'-dephospho-CoA + ATP → ADP + CoA + H+ in the cytosol. dephospho-CoA kinase, no gene assigned.
- acetyl-CoA + L-homoserine ⇌ CoA + O-acetyl-L-homoserine in the cytosol. homoserine O-trans-acetylase, encoded by g2386.t1.
- L-cysteine + O-acetyl-L-homoserine → acetate + L-cystathionine + H+ in the cytosol. cystathionine gamma-synthase, encoded by g5082.t1.
- L-cystathionine + H2O → ammonium + L-homocysteine + pyruvate in the cytosol. cystathionine b-lyase, encoded by g5876.t1 or g5082.t1 or g534.t1.
- 5-methyltetrahydropteroyltri-L-glutamic acid + L-homocysteine → L-methionine + tetrahydropteroyltri-L-glutamic acid in the cytosol. 5-methyltetrahydropteroyltriglutamate-homocysteine S-methyltransferase, encoded by g1092.t1.
- ATP + L-methionine + tRNA(Met), cytoplasmic → AMP + pyrophosphate + Met-tRNA(Met) in the cytosol. methionyl-tRNA synthetase, encoded by g3706.t1.
- 0.0992308 Ala-tRNA(Ala) + 0.0377079 Arg-tRNA(Arg) + 0.0476299 Asn-tRNA(Asn) + 0.0476299 Asp-tRNA(Asp) + 4.306 ATP + 0.0119075 Cys-tRNA(Cys) + 0.0744217 Gln-tRNA(Gln) + 0.0744217 Glu-tRNA(Glu) + 2.77693e-07 Gly-tRNA(Gly) + 0.0903002 L-glycine + 0.0208383 His-tRNA(His) + 0.0476299 Ile-tRNA(Ile) + 0.0694621 Leu-tRNA(Leu) + 0.0664852 Lys-tRNA(Lys) + 0.0138921 Met-tRNA(Met) + 0.0317542 Phe-tRNA(Phe) + 0.0357224 Pro-tRNA(Pro) + 0.0704535 Ser-tRNA(Ser) + 0.054575 Thr-tRNA(Thr) + 0.0077754 Trp-tRNA(Trp) + 0.0267921 Tyr-tRNA(Tyr) + 0.0714448 Val-tRNA(Val) + 4.306 H2O ⇌ 4.306 ADP + 4.306 phosphate + 4.306 H+ + 0.0992308 tRNA(Ala), cytoplasmic + 0.0377079 tRNA(Arg), cytoplasmic + 0.0476299 tRNA(Asn), cytoplasmic + 0.0476299 tRNA(Asp), cytoplasmic + 0.0119075 tRNA(Cys), cytoplasmic + 0.0744217 tRNA(Gln), cytoplasmic + 0.0744217 tRNA(Glu), cytoplasmic + 2.77693e-07 tRNA(Gly), cytoplasmic + 0.0208383 tRNA(His), cytoplasmic + 0.0476299 tRNA(Ile), cytoplasmic + 0.0694621 tRNA(Leu), cytoplasmic + 0.0664852 tRNA(Lys), cytoplasmic + 0.0138921 tRNA(Met), cytoplasmic + 0.0317542 tRNA(Phe), cytoplasmic + 0.0357224 tRNA(Pro), cytoplasmic + 0.0704535 tRNA(Ser), cytoplasmic + 0.054575 tRNA(Thr), cytoplasmic + 0.0077754 tRNA(Trp), cytoplasmic + 0.0267921 tRNA(Tyr), cytoplasmic + 0.0714448 tRNA(Val), cytoplasmic + protein in the cytosol. Protein_synthesis, no gene assigned.
- 59.276 ATP + 0.463 lipid + 1e-06 riboflavin + 1e-06 sulphate + 59.276 H2O + 0.00918 DNA + 0.0788 RNA + 3.016 protein + 0.232 carbohydrate ⇌ 59.276 ADP + biomass + 59.276 phosphate + 59.276 H+ in the cytosol. Biomass_nitrogen_abundant, no gene assigned.
- 59.276 ATP + 1.263 lipid + 1e-06 riboflavin + 1e-06 sulphate + 59.276 H2O + 0.00918 DNA + 0.0788 RNA + 1.587 protein + 0.075 carbohydrate → 59.276 ADP + biomass + 59.276 phosphate + 59.276 H+ in the cytosol. Biomass_nitrogen_deletion, no gene assigned. Closed in the default model.
- ATP + L-alanine + tRNA(Ala), cytoplasmic → Ala-tRNA(Ala) + AMP + pyrophosphate in the cytosol. alanyl-tRNA synthetase, encoded by g633.t1.
- ATP + L-arginine + tRNA(Arg), cytoplasmic → AMP + Arg-tRNA(Arg) + pyrophosphate in the cytosol. arginyl-tRNA synthetase, encoded by g7227.t1.
- ATP + L-asparagine + tRNA(Asn), cytoplasmic → AMP + Asn-tRNA(Asn) + pyrophosphate in the cytosol. Asparaginyl-tRNA synthetase, encoded by g3792.t1.
- ATP + L-aspartate + tRNA(Asp), cytoplasmic → AMP + Asp-tRNA(Asp) + pyrophosphate in the cytosol. Aspartyl-tRNA synthetase, encoded by g3500.t1.
- ATP + L-cysteine + tRNA(Cys), cytoplasmic → AMP + Cys-tRNA(Cys) + pyrophosphate in the cytosol. cysteinyl-tRNA synthetase, encoded by g2344.t1.
- ATP + L-glutamine + tRNA(Gln), cytoplasmic → AMP + pyrophosphate + Gln-tRNA(Gln) in the cytosol. glutaminyl-tRNA synthetase, encoded by g861.t1.
- ATP + L-glutamate + tRNA(Glu), cytoplasmic → AMP + pyrophosphate + Glu-tRNA(Glu) in the cytosol. glutamyl-tRNA synthetase, encoded by g2381.t1.
- ATP + L-glycine + tRNA(Gly), cytoplasmic → AMP + pyrophosphate + Gly-tRNA(Gly) in the cytosol. glycyl-tRNA synthetase, encoded by g2758.t1.
- ATP + L-histidine + tRNA(His), cytoplasmic → AMP + pyrophosphate + His-tRNA(His) in the cytosol. Histidyl-tRNA synthetase, encoded by g403.t1.
- ATP + L-isoleucine + tRNA(Ile), cytoplasmic → AMP + pyrophosphate + Ile-tRNA(Ile) in the cytosol. isoleucyl-tRNA synthetase, encoded by g4602.t1.
- ATP + L-leucine + tRNA(Leu), cytoplasmic → AMP + pyrophosphate + Leu-tRNA(Leu) in the cytosol. leucyl-tRNA synthetase, encoded by g4191.t1.
- ATP + L-lysine + tRNA(Lys), cytoplasmic → AMP + pyrophosphate + Lys-tRNA(Lys) in the cytosol. lysyl-tRNA synthetase, encoded by g1712.t1.
- ATP + L-phenylalanine + tRNA(Phe), cytoplasmic → AMP + pyrophosphate + Phe-tRNA(Phe) in the cytosol. phenylalanyl-tRNA synthetase, encoded by g6997.t1 and g6997.t1.
- ATP + L-proline + tRNA(Pro), cytoplasmic → AMP + pyrophosphate + Pro-tRNA(Pro) + H+ in the cytosol. prolyl-tRNA synthetase, encoded by g3971.t1.
- ATP + L-serine + tRNA(Ser), cytoplasmic → AMP + pyrophosphate + Ser-tRNA(Ser) in the cytosol. seryl-tRNA synthetase, encoded by g2694.t1 or g2733.t1.
- ATP + L-threonine + tRNA(Thr), cytoplasmic → AMP + pyrophosphate + Thr-tRNA(Thr) in the cytosol. threonyl-tRNA synthetase, encoded by g2694.t1.
- ATP + L-tryptophan + tRNA(Trp), cytoplasmic → AMP + pyrophosphate + Trp-tRNA(Trp) in the cytosol. tryptophanyl-tRNA synthetase, encoded by g5065.t1.
- ATP + L-tyrosine + tRNA(Tyr), cytoplasmic → AMP + pyrophosphate + Tyr-tRNA(Tyr) in the cytosol. tyrosyl-tRNA synthetase, encoded by g7520.t1.
- ATP + L-valine + tRNA(Val), cytoplasmic → AMP + pyrophosphate + Val-tRNA(Val) in the cytosol. valyl-tRNA synthetase, encoded by g3319.t1.
- L-homocysteine + L-serine → L-cystathionine + H2O in the cytosol. cystathionine beta-synthase, encoded by g762.t1.
- L-cystathionine + H2O → 2-oxobutanoate + ammonium + L-cysteine in the cytosol. cystathionine g-lyase, encoded by g5082.t1.
- L-cysteine + O-succinyl-L-homoserine → L-cystathionine + succinate + H+ in the cytosol. O-succinylhomoserine lyase (L-cysteine), no gene assigned.
- ribose-5-phosphate + L-glycine + L-cysteine + O-acetyl-L-homoserine + H+ → 4-methyl-5-(2-phosphonooxyethyl)thiazole + acetate + ammonium + CO2 + gamma-aminobutyrate + pyruvate + 3 H2O in the cytosol. thiazole phosphate synthesis (ribose 5-phosphate), no gene assigned.
- ATP + bicarbonate + pyruvate → ADP + oxaloacetate(2-) + phosphate + H+ in the cytosol. pyruvate carboxylase, encoded by g2520.t1.
- (S)-malate + NAD ⇌ NADH + oxaloacetate(2-) + H+ in the cytosol. malate dehydrogenase, encoded by g6978.t1.
- acetaldehyde + pyruvate + H+ → (R)-acetoin + CO2 in the cytosol. pyruvate decarboxylase (acetoin-forming), encoded by g2852.t1.
- D-xylulose 5-phosphate + L-glycine + L-cysteine + O-acetyl-L-homoserine + H+ → 4-methyl-5-(2-phosphonooxyethyl)thiazole + acetate + ammonium + CO2 + gamma-aminobutyrate + pyruvate + 3 H2O in the cytosol. thiazole phosphate synthesis (xylulose 5-phosphate), no gene assigned.